Methane metabolism in Bacteroidales bacterium H4
Subsystem of 1807752.0 (lanl/friendlyNets), a genome-scale metabolic model of Bacteroidales bacterium H4. It holds 4 reactions and 5 genes.
The model file names no subsystems; reactions are grouped by the subsystem or pathway that their identifiers have in BiGG, VMH, KEGG or MetaCyc, so a group may be only a fragment of its pathway.

- D-fructose-6-phosphate + ATP → D-fructose-1,6-bisphosphate + ADP + H+ in the cytosol. ATP:D-fructose-6-phosphate 1-phosphotransferase (EC 2.7.1.11), encoded by MDA3821417.1 or MDA3823722.1 or MDA3822058.1.
- D-fructose-1,6-bisphosphate ⇌ Glycerone-phosphate + Glyceraldehyde3-phosphate in the cytosol. D-fructose-1,6-bisphosphate D-glyceraldehyde-3-phosphate-lyase (glycerone-phosphate-forming) (EC 4.1.2.13), encoded by MDA3823259.1.
- Phosphoenolpyruvate + Sulfite → (2R)-Phosphosulfolactate in the cytosol. (2R)-O-phospho-3-sulfolactate sulfo-lyase (EC 4.4.1.19), encoded by MDA3821721.1.
- Formaldehyde + GSH ⇌ S-(Hydroxymethyl)glutathione in the cytosol. S-(hydroxymethyl)glutathione synthase (EC 4.4.1.22), no gene assigned.